# Metabolic pathways - Gottschalkiaceae bacterium SANA (part 3 of 3)
KEGG pathway gbx01100
Organism: Gottschalkiaceae bacterium SANA (Prokaryotes > Bacteria > other Bacillota > unclassified Gottschalkiaceae)
Projected from a reference pathway through KEGG orthologs, so not all of it need apply to this organism.
Only part of this genome's gene assignments is listed here.

Further reactions
(3R)-3-Hydroxyoctadecanoyl-[acyl-carrier protein] <=> (2E)-Octadecenoyl-[acp]. (3R)-3-Hydroxyoctadecanoyl-[acyl-carrier protein] <=> (2E)-Octadecenoyl-[acp] + H2O (R07764, EC 2.3.1.-, 4.2.1.-). Catalysed by 3-hydroxyacyl-[acyl-carrier-protein] dehydratase: fabZ.
(2E)-Octadecenoyl-[acp] <=> Octadecanoyl-[acyl-carrier protein]. (2E)-Octadecenoyl-[acp] + NADH + H+ <=> Octadecanoyl-[acyl-carrier protein] + NAD+ (R07765, EC 1.3.1.9). Catalysed by enoyl-[acyl-carrier protein] reductase II: fabK.
Retinol <=> Retinal. Retinol + NAD+ <=> Retinal + NADH + H+ (R02124, EC 1.1.1.1). Catalysed by alcohol dehydrogenase: SANA_07020.
CoA <=> Acyl-carrier protein. CoA + Apo-[acyl-carrier protein] <=> Adenosine 3',5'-bisphosphate + Acyl-carrier protein (R01625, EC 2.7.8.7). Catalysed by holo-[acyl-carrier protein] synthase: acpS (SANA_13300).
Propanoyl-CoA <=> Propanoyl phosphate. Propanoyl-CoA + Orthophosphate <=> Propanoyl phosphate + CoA (R00921, EC 2.3.1.8). Catalysed by phosphate acetyltransferase: pta.
L-Glutamate <=> L-Glutamine. L-Glutamine + H2O <=> L-Glutamate + Ammonia (R00256, EC 3.5.1.2, 6.3.5.5). Catalysed by glutaminase: glsA (SANA_02510); carbamoyl-phosphate synthase large subunit: carB_1, carB_2, SANA_29090.
L-Glutamate <=> D-Glutamate (R00260, EC 5.1.1.3). Catalysed by glutamate racemase: murI (SANA_31320).
2-Oxoglutarate <=> L-Glutamate. 2 L-Glutamate + NADP+ <=> L-Glutamine + 2-Oxoglutarate + NADPH + H+ (R00114, EC 1.4.1.13). Catalysed by glutamate synthase (NADPH) large chain: gltB.
2-Oxoglutarate <=> L-Glutamate. L-Glutamate + NAD+ + H2O <=> 2-Oxoglutarate + Ammonia + NADH + H+ (R00243, EC 1.4.1.2). Catalysed by glutamate dehydrogenase: gluD_1 (SANA_00950), gluD_2 (SANA_03730).
(4R)-4-Hydroxy-2-oxoglutarate <=> L-erythro-4-Hydroxyglutamate. L-erythro-4-Hydroxyglutamate + 2-Oxoglutarate <=> (4R)-4-Hydroxy-2-oxoglutarate + L-Glutamate (R05052, EC 2.6.1.1). Catalysed by aspartate aminotransferase: SANA_17510.
Ammonia <=> Hydroxylamine. Ammonia + NAD+ + H2O <=> Hydroxylamine + NADH + H+ (R00143, EC 1.7.99.1). Catalysed by hydroxylamine reductase: hcp (SANA_08830).
(S)-Lactate <=> (R)-Lactate (R01450, EC 5.1.2.1). Catalysed by lactate racemase: larA (SANA_19610).
Pyruvate <=> Acetyl-CoA. Acetyl-CoA + Formate <=> CoA + Pyruvate (R00212, EC 2.3.1.54). Catalysed by formate C-acetyltransferase: pflB (SANA_15490).
Pyruvate <=> L-Cysteine. L-Cysteine + H2O <=> Hydrogen sulfide + Pyruvate + Ammonia (R00782, EC 4.4.1.13). Catalysed by cysteine-S-conjugate beta-lyase: SANA_01680, SANA_02060, SANA_07960.
L-Cystine <=> Thiocysteine. L-Cystine + H2O <=> Pyruvate + Ammonia + Thiocysteine (R02408, EC 4.4.1.13). Catalysed by cysteine-S-conjugate beta-lyase: SANA_01680, SANA_02060, SANA_07960.
L-Cysteate <=> 3-Sulfopyruvate. L-Cysteate + 2-Oxoglutarate <=> 3-Sulfopyruvate + L-Glutamate (R02433, EC 2.6.1.1). Catalysed by aspartate aminotransferase: SANA_17510.
3-Sulfinylpyruvate <=> 3-Sulfino-L-alanine. 3-Sulfino-L-alanine + 2-Oxoglutarate <=> 3-Sulfinylpyruvate + L-Glutamate (R02619, EC 2.6.1.1). Catalysed by aspartate aminotransferase: SANA_17510.
L-Cysteine + [Enzyme]-cysteine <=> [Enzyme]-S-sulfanylcysteine. [Enzyme]-cysteine + L-Cysteine <=> [Enzyme]-S-sulfanylcysteine + L-Alanine (R07460, EC 2.8.1.7). Catalysed by cysteine desulfurase: nifS_1 (SANA_06840), nifS_2 (SANA_07840), SANA_18580, nifS_3 (SANA_32270).
Mercaptopyruvate <=> L-Cysteine. L-Cysteine + 2-Oxoglutarate <=> Mercaptopyruvate + Glutamate (R00896, EC 2.6.1.1). Catalysed by aspartate aminotransferase: SANA_17510.
Phosphoenolpyruvate <=> Pyruvate. Nucleoside triphosphate + Pyruvate <=> NDP + Phosphoenolpyruvate (R02320, EC 2.7.1.40). Catalysed by pyruvate kinase: pyk.
2-Oxoglutarate <=> Succinyl-CoA. 2-Oxoglutarate + CoA + NAD+ <=> Succinyl-CoA + CO2 + NADH + H+ (R08549, EC 1.2.1.105). Catalysed by dihydrolipoyl dehydrogenase: lpdA_1, lpdA_2, lpdA_3, lpdA_4.
D-Glutamate <=> D-Glutamine. D-Glutamine + H2O <=> D-Glutamate + Ammonia (R01579, EC 3.5.1.2). Catalysed by glutaminase: glsA.
2-Methylpropanoyl-CoA <=> 2-Methylprop-2-enoyl-CoA. 2-Methylpropanoyl-CoA + Acceptor <=> 2-Methylprop-2-enoyl-CoA + Reduced acceptor (R02661, EC 1.3.8.1). Catalysed by butyryl-CoA dehydrogenase: SANA_28300.
2-Phenylacetamide <=> Phenylacetic acid. 2-Phenylacetamide + H2O <=> Phenylacetic acid + Ammonia (R02540, EC 3.5.1.4). Catalysed by amidase: SANA_04420.
Mandelonitrile <=> Prunasin. Prunasin + H2O <=> Mandelonitrile + D-Glucose (R02558, EC 3.2.1.21). Catalysed by beta-glucosidase: SANA_02820.
Prunasin <=> Amygdalin. Prunasin + D-Glucose <=> Amygdalin + H2O (R02985, EC 3.2.1.21). Catalysed by beta-glucosidase: SANA_02820.
Quercetin <=> Isoquercitrin. Isoquercitrin + H2O <=> Quercetin + beta-D-Glucose (R13065, EC 3.2.1.21). Catalysed by beta-glucosidase: SANA_02820.
Glycerone phosphate <=> Methylglyoxal. Glycerone phosphate <=> Methylglyoxal + Orthophosphate (R01016, EC 4.2.3.3). Catalysed by methylglyoxal synthase: mgsA (SANA_12600).
Guanosine 3'-diphosphate 5'-triphosphate <=> Guanosine 3',5'-bis(diphosphate). Guanosine 3'-diphosphate 5'-triphosphate + H2O <=> Guanosine 3',5'-bis(diphosphate) + Orthophosphate (R03409, EC 3.6.1.11, 3.6.1.40). Catalysed by exopolyphosphatase / guanosine-5'-triphosphate,3'-diphosphate pyrophosphatase: ppx (SANA_04230).
GDP <=> GTP. GTP + Pyruvate <=> GDP + Phosphoenolpyruvate (R00430, EC 2.7.1.40). Catalysed by pyruvate kinase: pyk.
Guanine <=> GMP. GMP + Diphosphate <=> Guanine + 5-Phospho-alpha-D-ribose 1-diphosphate (R01229, EC 2.4.2.8). Catalysed by hypoxanthine phosphoribosyltransferase: hpt_1 (SANA_16450), hpt_2 (SANA_24080).
Xanthine <=> Xanthosine 5'-phosphate. Xanthosine 5'-phosphate + Diphosphate <=> Xanthine + 5-Phospho-alpha-D-ribose 1-diphosphate (R02142, EC 2.4.2.8). Catalysed by hypoxanthine phosphoribosyltransferase: hpt_1, hpt_2.
Xanthosine 5'-phosphate <=> Xanthosine. Xanthosine 5'-phosphate + H2O <=> Xanthosine + Orthophosphate (R02719, EC 3.1.3.5). Catalysed by 5'/3'-nucleotidase: surE.
Xanthosine <=> Xanthine. Xanthosine + Orthophosphate <=> Xanthine + alpha-D-Ribose 1-phosphate (R02297, EC 2.4.2.1). Catalysed by purine-nucleoside phosphorylase: deoD_1, deoD_2, deoD_3, deoD_4.
Deoxyguanosine <=> dGMP. dGMP + H2O <=> Deoxyguanosine + Orthophosphate (R01968, EC 3.1.3.5). Catalysed by 5'/3'-nucleotidase: surE.
Deoxyguanosine <=> Guanine. Deoxyguanosine + Orthophosphate <=> Guanine + 2-Deoxy-D-ribose 1-phosphate (R01969, EC 2.4.2.1). Catalysed by purine-nucleoside phosphorylase: deoD_1, deoD_2, deoD_3, deoD_4.
Tetrahydrofolate <=> Folinic acid. Folinic acid + L-Glutamate <=> Tetrahydrofolate + N-Formyl-L-glutamate (R03189, EC 2.1.2.5). Catalysed by glutamate formiminotransferase / 5-formyltetrahydrofolate cyclo-ligase: ftcD.
Folinic acid <=> 5,10-Methenyltetrahydrofolate. ATP + Folinic acid + H+ <=> ADP + Orthophosphate + 5,10-Methenyltetrahydrofolate (R02301, EC 6.3.3.2). Catalysed by glutamate formiminotransferase / 5-formyltetrahydrofolate cyclo-ligase: ftcD.
Tetrahydrofolate <=> 10-Formyltetrahydrofolate. L-Methionyl-tRNA + 10-Formyltetrahydrofolate <=> Tetrahydrofolate + N-Formylmethionyl-tRNA (R03940, EC 2.1.2.9). Catalysed by methionyl-tRNA formyltransferase: fmt (SANA_18040).
Tetrahydrofolate <=> 5,10-Methenyltetrahydrofolate. 5'-Phosphoribosylglycinamide + 5,10-Methenyltetrahydrofolate + H2O <=> 5'-Phosphoribosyl-N-formylglycinamide + Tetrahydrofolate (R04326, EC 2.1.2.2). Catalysed by phosphoribosylglycinamide formyltransferase 1: purN.
Adenosine <=> Adenine. Adenosine + Orthophosphate <=> Adenine + alpha-D-Ribose 1-phosphate (R01561, EC 2.4.2.1). Catalysed by purine-nucleoside phosphorylase: deoD_1, deoD_2, deoD_3, deoD_4; purine-nucleoside/S-methyl-5'-thioadenosine phosphorylase / adenosine deaminase: pgeF.
dATP <=> dADP. dATP + Pyruvate <=> dADP + Phosphoenolpyruvate (R01138, EC 2.7.1.40). Catalysed by pyruvate kinase: pyk.
dAMP <=> Deoxyadenosine. dAMP + H2O <=> Deoxyadenosine + Orthophosphate (R02088, EC 3.1.3.5). Catalysed by 5'/3'-nucleotidase: surE.
Deoxyadenosine <=> Adenine. Deoxyadenosine + Orthophosphate <=> Adenine + 2-Deoxy-D-ribose 1-phosphate (R02557, EC 2.4.2.1). Catalysed by purine-nucleoside phosphorylase: deoD_1, deoD_2, deoD_3, deoD_4.
L-Methionine <=> Methanethiol. L-Methionine + H2O <=> Methanethiol + Ammonia + 2-Oxobutanoate (R00654, EC 4.4.1.11). Catalysed by methionine-gamma-lyase: megL_1 (SANA_21490), megL_2 (SANA_29860), SANA_29970.
Cob(I)yrinate a,c diamide <=> Adenosyl cobyrinate a,c diamide. Cob(I)yrinate a,c diamide + ATP <=> Adenosyl cobyrinate a,c diamide + Triphosphate (R05220, EC 2.5.1.17). Catalysed by cob(I)alamin adenosyltransferase: cobO.
Hypoxanthine <=> Adenine. Adenine + H2O <=> Hypoxanthine + Ammonia (R01244, EC 3.5.4.2). Catalysed by adenine deaminase: ade_1 (SANA_04370), ade_2 (SANA_05920).
Hypoxanthine <=> Deoxyinosine. Deoxyinosine + Orthophosphate <=> Hypoxanthine + 2-Deoxy-D-ribose 1-phosphate (R02748, EC 2.4.2.1). Catalysed by purine-nucleoside phosphorylase: deoD_1, deoD_2, deoD_3, deoD_4.
IMP <=> Hypoxanthine. IMP + Diphosphate <=> Hypoxanthine + 5-Phospho-alpha-D-ribose 1-diphosphate (R01132, EC 2.4.2.8). Catalysed by hypoxanthine phosphoribosyltransferase: hpt_1, hpt_2.
Dimethylallyl diphosphate <=> tRNA containing 6-isopentenyladenosine. Dimethylallyl diphosphate + tRNA adenine <=> Diphosphate + tRNA containing 6-isopentenyladenosine (R01122, EC 2.5.1.75). Catalysed by tRNA dimethylallyltransferase: miaA (SANA_17450).
2-Oxobutanoate <=> Propanoyl-CoA. 2-Oxobutanoate + CoA <=> Propanoyl-CoA + Formate (R06987, EC 2.3.1.54). Catalysed by formate C-acetyltransferase: pflB.
D-Fructose 1-phosphate <=> D-Fructose 1,6-bisphosphate. ATP + D-Fructose 1-phosphate <=> ADP + D-Fructose 1,6-bisphosphate (R13203, EC 2.7.1.56). Catalysed by 1-phosphofructokinase: pfkB (SANA_05090).
D-Mannose <=> D-Mannose 6-phosphate. Protein N(pi)-phospho-L-histidine + D-Mannose <=> Protein histidine + D-Mannose 6-phosphate (R02630, EC 2.7.1.191). Catalysed by mannose PTS system EIIA component: SANA_28920; mannose PTS system EIID component: manZ (SANA_32600).
D-Fructose <=> D-Fructose 1-phosphate. Protein N(pi)-phospho-L-histidine + D-Fructose <=> Protein histidine + D-Fructose 1-phosphate (R03232, EC 2.7.1.202). Catalysed by fructose PTS system EIIA component: SANA_10830.
alpha-D-Glucose <=> Dextrin. Dextrin + H2O <=> D-Glucose + Dextrin (R01791, EC 3.2.1.10). Catalysed by oligo-1,6-glucosidase: malL (SANA_30500).
CMP <=> Cytidine. CMP + H2O <=> Cytidine + Orthophosphate (R00511, EC 3.1.3.5). Catalysed by 5'/3'-nucleotidase: surE.
Uridine <=> Uracil. Uridine + H2O <=> Uracil + D-Ribose (R01080, EC 3.2.2.3, 3.2.2.8). Catalysed by pyrimidine-specific ribonucleoside hydrolase: SANA_06630, rihA_1 (SANA_14820), rihC (SANA_21810), rihA_2 (SANA_21830).
Uracil <=> Pseudouridine 5'-phosphate. Uracil + D-Ribose 5-phosphate <=> Pseudouridine 5'-phosphate + H2O (R01055, EC 4.2.1.70). Catalysed by pseudouridylate synthase: SANA_10030.
Cytidine <=> Cytosine. Cytidine + H2O <=> Cytosine + D-Ribose (R02137, EC 3.2.2.8). Catalysed by pyrimidine-specific ribonucleoside hydrolase: SANA_06630, rihA_1, rihC, rihA_2.
CDP <=> CMP. ATP + CMP <=> ADP + CDP (R00512, EC 2.7.4.25). Catalysed by CMP/dCMP kinase: cmk (SANA_17370).
L-Serine <=> Dehydroalanine. L-Serine <=> Dehydroalanine + H2O (R00590, EC 4.3.1.17). Catalysed by L-serine dehydratase: sdaAB, sdaAA, SANA_25790.
L-Serine <=> 5,10-Methylenetetrahydromethanopterin. L-Serine + 5,6,7,8-Tetrahydromethanopterin <=> 5,10-Methylenetetrahydromethanopterin + Glycine + H2O (R09099, EC 2.1.2.1). Catalysed by glycine hydroxymethyltransferase: SANA_18250.
Hydroxyproline <=> L-1-Pyrroline-3-hydroxy-5-carboxylate. Hydroxyproline + NAD+ <=> L-1-Pyrroline-3-hydroxy-5-carboxylate + NADH + H+ (R03291, EC 1.5.1.2). Catalysed by pyrroline-5-carboxylate reductase: proC.
Hydroxyproline <=> L-1-Pyrroline-3-hydroxy-5-carboxylate. Hydroxyproline + NADP+ <=> L-1-Pyrroline-3-hydroxy-5-carboxylate + NADPH + H+ (R03293, EC 1.5.1.2). Catalysed by pyrroline-5-carboxylate reductase: proC.
alpha-D-Ribose 1-phosphate <=> D-Ribose 5-phosphate (R01057, EC 5.4.2.2, 5.4.2.7). Catalysed by phosphoglucomutase: SANA_11430; phosphopentomutase: deoB (SANA_05210).
UMP <=> Uridine. UMP + H2O <=> Uridine + Orthophosphate (R00963, EC 3.1.3.5). Catalysed by 5'/3'-nucleotidase: surE.
UMP <=> Uracil. UMP + Diphosphate <=> Uracil + 5-Phospho-alpha-D-ribose 1-diphosphate (R00966, EC 2.4.2.9). Catalysed by uracil phosphoribosyltransferase: upp (SANA_07590); pyrimidine operon attenuation protein / uracil phosphoribosyltransferase: pyrR (SANA_18130).
Thiamin diphosphate <=> Thiamin monophosphate. Thiamin diphosphate + H2O <=> Thiamin monophosphate + Orthophosphate (R00615, EC 3.6.1.-). Catalysed by ribosome biogenesis GTPase / thiamine phosphate phosphatase: rsgA_1, rsgA_2.
UDP-N-acetylmuramoyl-L-alanyl-gamma-D-glutamyl-meso-2,6-diaminopimelate <=> UDP-N-acetylmuramoyl-L-alanyl-D-glutamyl-6-carboxy-L-lysyl-D-alanyl-D-alanine. ATP + UDP-N-acetylmuramoyl-L-alanyl-gamma-D-glutamyl-meso-2,6-diaminopimelate + D-Alanyl-D-alanine <=> ADP + Orthophosphate + UDP-N-acetylmuramoyl-L-alanyl-D-glutamyl-6-carboxy-L-lysyl-D-alanyl-D-alanine (R04617, EC 6.3.2.10). Catalysed by UDP-N-acetylmuramoyl-tripeptide--D-alanyl-D-alanine ligase: SANA_21690.
UDP-N-acetylmuramoyl-L-alanyl-D-glutamyl-6-carboxy-L-lysyl-D-alanyl-D-alanine <=> Undecaprenyl-diphospho-N-acetylmuramoyl-L-alanyl-D-glutamyl-meso-2,6-diaminopimeloyl-D-alanyl-D-alanine. UDP-N-acetylmuramoyl-L-alanyl-D-glutamyl-6-carboxy-L-lysyl-D-alanyl-D-alanine + di-trans,poly-cis-Undecaprenyl phosphate <=> UMP + Undecaprenyl-diphospho-N-acetylmuramoyl-L-alanyl-D-glutamyl-meso-2,6-diaminopimeloyl-D-alanyl-D-alanine (R05630, EC 2.7.8.13). Catalysed by phospho-N-acetylmuramoyl-pentapeptide-transferase: mraY (SANA_18380).
Undecaprenyl-diphospho-N-acetylmuramoyl-L-alanyl-D-glutamyl-meso-2,6-diaminopimeloyl-D-alanyl-D-alanine <=> Undecaprenyl-diphospho-N-acetylmuramoyl-(N-acetylglucosamine)-L-alanyl-D-glutamyl-meso-2,6-diaminopimeloyl-D-alanyl-D-alanine. Undecaprenyl-diphospho-N-acetylmuramoyl-L-alanyl-D-glutamyl-meso-2,6-diaminopimeloyl-D-alanyl-D-alanine + UDP-N-acetyl-alpha-D-glucosamine <=> Undecaprenyl-diphospho-N-acetylmuramoyl-(N-acetylglucosamine)-L-alanyl-D-glutamyl-meso-2,6-diaminopimeloyl-D-alanyl-D-alanine + UDP (R05032, EC 2.4.1.227). Catalysed by UDP-N-acetylglucosamine--N-acetylmuramyl-(pentapeptide) pyrophosphoryl-undecaprenol N-acetylglucosamine transferase: murG (SANA_18350).
Sucrose <=> D-Glucose + D-Fructose. Sucrose + H2O <=> D-Fructose + D-Glucose (R00801, EC 3.2.1.10). Catalysed by oligo-1,6-glucosidase: malL.
Cellobiose <=> D-Glucose. Cellobiose + H2O <=> 2 D-Glucose (R00306, EC 3.2.1.21). Catalysed by beta-glucosidase: SANA_02820.
Cellulose <=> Cellodextrin. Cellulose + H2O <=> Cellulose + Cellodextrin (R11307, EC 3.2.1.4). Catalysed by endoglucanase: SANA_14470.
Cellodextrin <=> Cellobiose. Cellodextrin + (n-2) H2O <=> (n-2) D-Glucose + Cellobiose (R02887, EC 3.2.1.21). Catalysed by beta-glucosidase: SANA_02820.
Cellodextrin <=> Cellobiose (R11308, EC 3.2.1.4). Catalysed by endoglucanase: SANA_14470.
beta-D-Glucoside <=> D-Glucose. beta-D-Glucoside + H2O <=> D-Glucose + ROH (R03527, EC 3.2.1.21). Catalysed by beta-glucosidase: SANA_02820.
(Indol-3-yl)acetamide <=> Indole-3-acetate. (Indol-3-yl)acetamide + H2O <=> Indole-3-acetate + Ammonia (R03096, EC 3.5.1.4). Catalysed by amidase: SANA_04420.
Nicotinate D-ribonucleotide <=> Deamino-NAD+. Deamino-NAD+ + H2O <=> AMP + Nicotinate D-ribonucleotide (R03004, EC 3.6.1.22). Catalysed by NAD+ diphosphatase: nudC (SANA_11300).
Nicotinate D-ribonucleotide <=> Nicotinate D-ribonucleoside. Nicotinate D-ribonucleotide + H2O <=> Nicotinate D-ribonucleoside + Orthophosphate (R03346, EC 3.1.3.5). Catalysed by 5'/3'-nucleotidase: surE.
Nicotinate D-ribonucleoside <=> Nicotinate. Nicotinate D-ribonucleoside + Orthophosphate <=> Nicotinate + alpha-D-Ribose 1-phosphate + H+ (R02295, EC 2.4.2.1). Catalysed by purine-nucleoside phosphorylase: deoD_1, deoD_2, deoD_3, deoD_4.
dGDP <=> dGTP. dGTP + Pyruvate <=> dGDP + Phosphoenolpyruvate (R01858, EC 2.7.1.40). Catalysed by pyruvate kinase: pyk.
dGDP <=> dGMP. ATP + dGMP <=> ADP + dGDP (R02090, EC 2.7.4.8). Catalysed by guanylate kinase: gmk_1, gmk_2.
dCDP <=> dCMP. ATP + dCMP <=> ADP + dCDP (R01665, EC 2.7.4.25). Catalysed by CMP/dCMP kinase: cmk.
L-Alanine <=> D-Alanine (R00401, EC 5.1.1.1). Catalysed by alanine racemase: alr_1 (SANA_13310), alr_2 (SANA_18830).
L-Citrulline <=> L-Arginine. L-Arginine + H2O <=> L-Citrulline + Ammonia (R00552, EC 3.5.3.6). Catalysed by arginine deiminase: arcA (SANA_16640).
4-Guanidinobutanamide <=> 4-Guanidinobutanoate. 4-Guanidinobutanamide + H2O <=> 4-Guanidinobutanoate + Ammonia (R03180, EC 3.5.1.4). Catalysed by amidase: SANA_04420.
O-Phospho-L-serine <=> L-Cysteine. O-Phospho-L-serine + Hydrogen sulfide <=> L-Cysteine + Orthophosphate (R07274, EC 2.5.1.47). Catalysed by cysteine synthase: cysK_1, cysK_2.
Thymidine <=> dTMP. dTMP + H2O <=> Thymidine + Orthophosphate (R01569, EC 3.1.3.5). Catalysed by 5'/3'-nucleotidase: surE.
7,8-Diaminononanoate <=> 8-Amino-7-(carboxyamino)nonanoate. 7,8-Diaminononanoate + CO2 <=> 8-Amino-7-(carboxyamino)nonanoate (R12933, EC 6.3.3.3). Catalysed by dethiobiotin synthetase: bioD.
Allantoate <=> (S)-Ureidoglycine. Allantoate + H2O <=> (S)-Ureidoglycine + Ammonia + CO2 (R02423, EC 3.5.3.9). Catalysed by allantoate deiminase: SANA_19310.
Naringenin <=> Naringenin 7-O-beta-D-glucoside. Naringenin 7-O-beta-D-glucoside + H2O <=> Naringenin + beta-D-Glucose (R13081, EC 3.2.1.21). Catalysed by beta-glucosidase: SANA_02820.
(S)-4-Hydroxymandelonitrile <=> Dhurrin. Dhurrin + H2O <=> (S)-4-Hydroxymandelonitrile + beta-D-Glucose (R10035, EC 3.2.1.21). Catalysed by beta-glucosidase: SANA_02820.
Propanoate <=> Propanoyl phosphate. ATP + Propanoate <=> ADP + Propanoyl phosphate (R01353, EC 2.7.2.1). Catalysed by acetate kinase: SANA_16820.
D-Tagatose 6-phosphate <=> D-Tagatose 1,6-bisphosphate. D-Tagatose 6-phosphate + ATP <=> D-Tagatose 1,6-bisphosphate + ADP (R03236, EC 2.7.1.11, 2.7.1.144). Catalysed by 6-phosphofructokinase 1: pfkA; tagatose 6-phosphate kinase: SANA_06330.
D-Tagatose 6-phosphate <=> D-Tagatose 1,6-bisphosphate. CTP + D-Tagatose 6-phosphate <=> CDP + D-Tagatose 1,6-bisphosphate (R03237, EC 2.7.1.11). Catalysed by 6-phosphofructokinase 1: pfkA.
D-Tagatose 6-phosphate <=> D-Tagatose 1,6-bisphosphate. UTP + D-Tagatose 6-phosphate <=> UDP + D-Tagatose 1,6-bisphosphate (R03238, EC 2.7.1.11). Catalysed by 6-phosphofructokinase 1: pfkA.
D-Tagatose 6-phosphate <=> D-Tagatose 1,6-bisphosphate. ITP + D-Tagatose 6-phosphate <=> IDP + D-Tagatose 1,6-bisphosphate (R03239, EC 2.7.1.11). Catalysed by 6-phosphofructokinase 1: pfkA.
Glycerone <=> Glycerone phosphate. Phosphoenolpyruvate + Glycerone <=> Pyruvate + Glycerone phosphate (R01012, EC 2.7.1.121). Catalysed by phosphoenolpyruvate---glycerone phosphotransferase subunit DhaK: dhaK_1 (SANA_04860), dhaK_2 (SANA_07520), SANA_11700; phosphoenolpyruvate---glycerone phosphotransferase subunit DhaL: dhaL_1 (SANA_04870), dhaL_2 (SANA_07530), dhaL2 (SANA_11680).
Agmatine <=> N-Carbamoylputrescine. Agmatine + H2O <=> N-Carbamoylputrescine + Ammonia (R01416, EC 3.5.3.12). Catalysed by agmatine deiminase: aguA (SANA_02170).
3,4-Dihydroxymandelaldehyde <=> 3,4-Dihydroxyphenylethyleneglycol. 3,4-Dihydroxyphenylethyleneglycol + NAD+ <=> 3,4-Dihydroxymandelaldehyde + NADH + H+ (R04880, EC 1.1.1.1). Catalysed by alcohol dehydrogenase: SANA_07020; acetaldehyde dehydrogenase / alcohol dehydrogenase: adhE.
3'-Phosphoadenylyl sulfate <=> Adenylyl sulfate. 3'-Phosphoadenylyl sulfate + H2O <=> Adenylyl sulfate + Orthophosphate (R00508, EC 3.1.3.7). Catalysed by 3'(2'), 5'-bisphosphate nucleotidase: cysQ_1 (SANA_20390), cysQ_2 (SANA_28480).
Galactitol <=> Galactitol 1-phosphate. Galactitol + Protein N(pi)-phospho-L-histidine <=> Galactitol 1-phosphate + Protein histidine (R05570, EC 2.7.1.200). Catalysed by galactitol PTS system EIIC component: SANA_06800.
sn-Glycerol 3-phosphate <=> Glycerol. ATP + Glycerol <=> ADP + sn-Glycerol 3-phosphate (R00847, EC 2.7.1.30). Catalysed by glycerol kinase: glpK_1 (SANA_05950), glpK_2 (SANA_06610).
sn-Glycerol 3-phosphate <=> 1-Acyl-sn-glycerol 3-phosphate. Acyl phosphate + sn-Glycerol 3-phosphate <=> 1-Acyl-sn-glycerol 3-phosphate + Orthophosphate (R12241, EC 2.3.1.275). Catalysed by acyl phosphate:glycerol-3-phosphate acyltransferase: plsY_1 (SANA_18220), plsY_2 (SANA_19550).
N-Acetyl-D-glucosamine 6-phosphate <=> D-Glucosamine 6-phosphate. N-Acetyl-D-glucosamine 6-phosphate + H2O <=> D-Glucosamine 6-phosphate + Acetate (R02059, EC 3.5.1.25). Catalysed by N-acetylglucosamine-6-phosphate deacetylase: nagA_1 (SANA_00420), nagA_2 (SANA_24330).
N-Acetyl-D-glucosamine 6-phosphate <=> N-Acetylmuramic acid 6-phosphate. (R)-Lactate + N-Acetyl-D-glucosamine 6-phosphate <=> N-Acetylmuramic acid 6-phosphate + H2O (R08555, EC 4.2.1.126). Catalysed by N-acetylmuramic acid 6-phosphate etherase: murQ (SANA_32620).
CDP-diacylglycerol <=> Phosphatidylglycerophosphate. CDP-diacylglycerol + sn-Glycerol 3-phosphate <=> CMP + Phosphatidylglycerophosphate (R01801, EC 2.7.8.5). Catalysed by CDP-diacylglycerol---glycerol-3-phosphate 3-phosphatidyltransferase: pgsA_2 (SANA_17290).
CDP-diacylglycerol + Phosphatidylglycerol <=> Cardiolipin. Phosphatidylglycerol + CDP-diacylglycerol <=> Cardiolipin + CMP (R02030, EC 2.7.8.41). Catalysed by cardiolipin synthase (CMP-forming): pgsA_1 (SANA_01540).
Cardiolipin <=> Phosphatidylglycerol. 2 Phosphatidylglycerol <=> Cardiolipin + Glycerol (R07390, EC 2.7.8.-). Catalysed by cardiolipin synthase A/B: cls (SANA_22160).
Cys-Gly <=> Glycine + L-Cysteine. Cys-Gly + H2O <=> L-Cysteine + Glycine (R00899, EC 3.4.13.-). Catalysed by dipeptidase D: pepD (SANA_22090).
R-S-Cysteinylglycine <=> S-Substituted L-cysteine. R-S-Cysteinylglycine + H2O <=> S-Substituted L-cysteine + Glycine (R04951, EC 3.4.13.-). Catalysed by dipeptidase D: pepD.
L-Asparagine <=> L-Aspartate. ATP + L-Aspartate + Ammonia <=> AMP + Diphosphate + L-Asparagine (R00483, EC 6.3.1.1). Catalysed by aspartate--ammonia ligase: asnA (SANA_26080).
ITP <=> IDP. ATP + IDP <=> ADP + ITP (R00722, EC 2.7.4.6). Catalysed by nucleoside-diphosphate kinase: ndk.
Ethanol <=> Acetaldehyde. Ethanol + NAD+ <=> Acetaldehyde + NADH + H+ (R00754, EC 1.1.1.1). Catalysed by alcohol dehydrogenase: SANA_07020; acetaldehyde dehydrogenase / alcohol dehydrogenase: adhE.
D-Ribose <=> D-Ribose 5-phosphate. ATP + D-Ribose <=> ADP + D-Ribose 5-phosphate (R01051, EC 2.7.1.15). Catalysed by ribokinase: SANA_13640, rbsK_1 (SANA_27990), rbsK_2 (SANA_30600).
Butanal <=> Butanoyl-CoA. Butanal + CoA + NAD+ <=> Butanoyl-CoA + NADH + H+ (R01172, EC 1.2.1.10). Catalysed by acetaldehyde dehydrogenase / alcohol dehydrogenase: adhE.
Butanoylphosphate <=> Butanoyl-CoA. Butanoyl-CoA + Orthophosphate <=> CoA + Butanoylphosphate (R01174, EC 2.3.1.19). Catalysed by phosphate butyryltransferase: SANA_07620.
Cob(I)alamin <=> Cobamide coenzyme. ATP + Cob(I)alamin <=> Triphosphate + Cobamide coenzyme (R01492, EC 2.5.1.17). Catalysed by cob(I)alamin adenosyltransferase: cobO.
Deoxycytidine <=> dCMP. dCMP + H2O <=> Deoxycytidine + Orthophosphate (R01664, EC 3.1.3.5). Catalysed by 5'/3'-nucleotidase: surE.
Butanoylphosphate <=> Butanoic acid. ATP + Butanoic acid <=> ADP + Butanoylphosphate (R01688, EC 2.7.2.7). Catalysed by butyrate kinase: buk_1 (SANA_07660), buk_2 (SANA_22260).
O-Acetyl-L-homoserine <=> L-Homoserine. Acetyl-CoA + L-Homoserine <=> CoA + O-Acetyl-L-homoserine (R01776, EC 2.3.1.31). Catalysed by homoserine O-succinyltransferase/O-acetyltransferase: metA.
Nicotinamide-beta-riboside <=> Nicotinamide. Nicotinamide-beta-riboside + Orthophosphate <=> Nicotinamide + alpha-D-Ribose 1-phosphate (R02294, EC 2.4.2.1). Catalysed by purine-nucleoside phosphorylase: deoD_1, deoD_2, deoD_3, deoD_4.
Nicotinamide-beta-riboside <=> Nicotinamide D-ribonucleotide. Nicotinamide D-ribonucleotide + H2O <=> Nicotinamide-beta-riboside + Orthophosphate (R02323, EC 3.1.3.5). Catalysed by 5'/3'-nucleotidase: surE.
Nicotinamide D-ribonucleotide <=> NAD+. NAD+ + H2O <=> AMP + Nicotinamide D-ribonucleotide (R00103, EC 3.6.1.22). Catalysed by NAD+ diphosphatase: nudC.
Deoxyuridine <=> dUMP. dUMP + H2O <=> Deoxyuridine + Orthophosphate (R02102, EC 3.1.3.5). Catalysed by 5'/3'-nucleotidase: surE.
Deoxyuridine <=> Uracil. Deoxyuridine + Orthophosphate <=> Uracil + 2-Deoxy-D-ribose 1-phosphate (R02484, EC 2.4.2.1). Catalysed by purine-nucleoside phosphorylase: deoD_1, deoD_2, deoD_3, deoD_4.
2-Deoxy-D-ribose 1-phosphate <=> 2-Deoxy-D-ribose 5-phosphate (R02749, EC 5.4.2.7). Catalysed by phosphopentomutase: deoB.
2-Deoxy-D-ribose 5-phosphate <=> D-Glyceraldehyde 3-phosphate. 2-Deoxy-D-ribose 5-phosphate <=> D-Glyceraldehyde 3-phosphate + Acetaldehyde (R01066, EC 4.1.2.4). Catalysed by deoxyribose-phosphate aldolase: deoC (SANA_04560).
2-Deoxy-D-ribose 5-phosphate <=> Deoxyribose. 2-Deoxy-D-ribose 5-phosphate + ADP <=> Deoxyribose + ATP (R02750, EC 2.7.1.15). Catalysed by ribokinase: SANA_13640, rbsK_1, rbsK_2.
3-Oxoacyl-[acyl-carrier protein] <=> (3R)-3-Hydroxyacyl-[acyl-carrier protein]. (3R)-3-Hydroxyacyl-[acyl-carrier protein] + NADP+ <=> 3-Oxoacyl-[acyl-carrier protein] + NADPH + H+ (R02767, EC 1.1.1.100). Catalysed by 3-oxoacyl-[acyl-carrier protein] reductase: SANA_21060, fabG_1, fabG_2.
(3R)-3-Hydroxyacyl-[acyl-carrier protein] <=> trans-2,3-Dehydroacyl-[acyl-carrier protein]. (3R)-3-Hydroxyacyl-[acyl-carrier protein] <=> trans-2,3-Dehydroacyl-[acyl-carrier protein] + H2O (R10208, EC 4.2.1.59). Catalysed by 3-hydroxyacyl-[acyl-carrier-protein] dehydratase: fabZ.
UDP-N-acetylmuramoyl-L-alanine <=> UDP-N-acetylmuramoyl-L-alanyl-D-glutamate. ATP + UDP-N-acetylmuramoyl-L-alanine + D-Glutamate <=> ADP + Orthophosphate + UDP-N-acetylmuramoyl-L-alanyl-D-glutamate (R02783, EC 6.3.2.9). Catalysed by UDP-N-acetylmuramoylalanine--D-glutamate ligase: murD (SANA_18370).
UDP-N-acetylmuramoyl-L-alanyl-gamma-D-glutamyl-L-lysine <=> UDPMurNAc(oyl-L-Ala-D-gamma-Glu-L-Lys-D-Ala-D-Ala). ATP + UDP-N-acetylmuramoyl-L-alanyl-gamma-D-glutamyl-L-lysine + D-Alanyl-D-alanine <=> ADP + Orthophosphate + UDPMurNAc(oyl-L-Ala-D-gamma-Glu-L-Lys-D-Ala-D-Ala) (R04573, EC 6.3.2.10). Catalysed by UDP-N-acetylmuramoyl-tripeptide--D-alanyl-D-alanine ligase: SANA_21690.
UDPMurNAc(oyl-L-Ala-D-gamma-Glu-L-Lys-D-Ala-D-Ala) <=> MurAc(oyl-L-Ala-D-gamma-Glu-L-Lys-D-Ala-D-Ala)-diphospho-undecaprenol. UDPMurNAc(oyl-L-Ala-D-gamma-Glu-L-Lys-D-Ala-D-Ala) + di-trans,poly-cis-Undecaprenyl phosphate <=> UMP + MurAc(oyl-L-Ala-D-gamma-Glu-L-Lys-D-Ala-D-Ala)-diphospho-undecaprenol (R05629, EC 2.7.8.13). Catalysed by phospho-N-acetylmuramoyl-pentapeptide-transferase: mraY.
MurAc(oyl-L-Ala-D-gamma-Glu-L-Lys-D-Ala-D-Ala)-diphospho-undecaprenol <=> Undecaprenyl-diphospho-N-acetylmuramoyl-(N-acetylglucosamine)-L-alanyl-gamma-D-glutamyl-L-lysyl-D-alanyl-D-alanine. MurAc(oyl-L-Ala-D-gamma-Glu-L-Lys-D-Ala-D-Ala)-diphospho-undecaprenol + UDP-N-acetyl-alpha-D-glucosamine <=> Undecaprenyl-diphospho-N-acetylmuramoyl-(N-acetylglucosamine)-L-alanyl-gamma-D-glutamyl-L-lysyl-D-alanyl-D-alanine + UDP (R05662, EC 2.4.1.227). Catalysed by UDP-N-acetylglucosamine--N-acetylmuramyl-(pentapeptide) pyrophosphoryl-undecaprenol N-acetylglucosamine transferase: murG.
UDP-N-acetylmuramoyl-L-alanine <=> UDP-N-acetylmuramate. ATP + UDP-N-acetylmuramate + L-Alanine <=> ADP + Orthophosphate + UDP-N-acetylmuramoyl-L-alanine (R03193, EC 6.3.2.8). Catalysed by UDP-N-acetylmuramate--alanine ligase: murC (SANA_24220).
3'-AMP <=> Adenosine. 3'-AMP + H2O <=> Adenosine + Orthophosphate (R01562, EC 3.1.3.6). Catalysed by 5'/3'-nucleotidase: surE.
3'-UMP <=> Uridine. 3'-UMP + H2O <=> Uridine + Orthophosphate (R01877, EC 3.1.3.6). Catalysed by 5'/3'-nucleotidase: surE.
Carbamate <=> Carbamoyl phosphate. ATP + Carbamate <=> ADP + Carbamoyl phosphate (R01395, EC 6.3.5.5). Catalysed by carbamoyl-phosphate synthase large subunit: carB_1, carB_2, SANA_29090.
D-Allose 6-phosphate <=> D-Allulose 6-phosphate (R09030, EC 5.3.1.6). Catalysed by ribose 5-phosphate isomerase B: rpiB.
Hydrogen selenide <=> Selenophosphoric acid. ATP + Hydrogen selenide + H2O <=> AMP + Selenophosphoric acid + Orthophosphate (R03595, EC 2.7.9.3). Catalysed by selenide, water dikinase: selD (SANA_12750).
Selenophosphoric acid <=> L-Selenocysteinyl-tRNA(Sec). L-Seryl-tRNA(Sec) + Selenophosphoric acid <=> L-Selenocysteinyl-tRNA(Sec) + Orthophosphate (R08219, EC 2.9.1.1). Catalysed by L-seryl-tRNA(Ser) seleniumtransferase: selA (SANA_12760), dgaE (SANA_26450).
Glutaminyl-tRNA <=> L-Glutamyl-tRNA(Gln). Glutaminyl-tRNA + L-Glutamate + Orthophosphate + ADP <=> L-Glutamyl-tRNA(Gln) + L-Glutamine + ATP + H2O (R03905, EC 6.3.5.7). Catalysed by aspartyl-tRNA(Asn)/glutamyl-tRNA(Gln) amidotransferase subunit A: gatA (SANA_26160); aspartyl-tRNA(Asn)/glutamyl-tRNA(Gln) amidotransferase subunit B: gatB (SANA_26150).
L-Glutamyl-tRNA(Gln) <=> L-Glutamate. ATP + L-Glutamate + tRNA(Gln) <=> AMP + Diphosphate + L-Glutamyl-tRNA(Gln) (R03651, EC 6.1.1.24). Catalysed by nondiscriminating glutamyl-tRNA synthetase: gltX.
3'-CMP <=> Cytidine. 3'-CMP + H2O <=> Cytidine + Orthophosphate (R02370, EC 3.1.3.6). Catalysed by 5'/3'-nucleotidase: surE.
2-Methylbut-2-enoyl-CoA <=> (S)-2-Methylbutanoyl-CoA. (S)-2-Methylbutanoyl-CoA + Acceptor <=> 2-Methylbut-2-enoyl-CoA + Reduced acceptor (R03172, EC 1.3.8.1). Catalysed by butyryl-CoA dehydrogenase: SANA_28300.
L-Selenocystathionine <=> Selenohomocysteine. L-Selenocystathionine + H2O <=> Selenohomocysteine + Ammonia + Pyruvate (R04941, EC 4.4.1.13). Catalysed by cysteine-S-conjugate beta-lyase: SANA_01680, SANA_02060, SANA_07960.
L-Selenomethionine <=> Methaneselenol. L-Selenomethionine + H2O <=> Methaneselenol + Ammonia + 2-Oxobutanoate (R04770, EC 4.4.1.11). Catalysed by methionine-gamma-lyase: megL_1, megL_2, SANA_29970.
L-Selenomethionine <=> Selenomethionyl-tRNA(Met). ATP + L-Selenomethionine + tRNA(Met) <=> AMP + Diphosphate + Selenomethionyl-tRNA(Met) (R04773, EC 6.1.1.10). Catalysed by methionyl-tRNA synthetase: SANA_06540.
Guanosine 3'-phosphate <=> Guanosine. Guanosine 3'-phosphate + H2O <=> Guanosine + Orthophosphate (R02148, EC 3.1.3.6). Catalysed by 5'/3'-nucleotidase: surE.
trans-3-Chloroallyl aldehyde <=> trans-3-Chloro-2-propene-1-ol. trans-3-Chloro-2-propene-1-ol + NAD+ <=> trans-3-Chloroallyl aldehyde + NADH + H+ (R05233, EC 1.1.1.1). Catalysed by alcohol dehydrogenase: SANA_07020; acetaldehyde dehydrogenase / alcohol dehydrogenase: adhE.
cis-3-Chloroallyl aldehyde <=> cis-3-Chloro-2-propene-1-ol. cis-3-Chloro-2-propene-1-ol + NAD+ <=> cis-3-Chloroallyl aldehyde + NADH + H+ (R05234, EC 1.1.1.1). Catalysed by alcohol dehydrogenase: SANA_07020; acetaldehyde dehydrogenase / alcohol dehydrogenase: adhE.
Chloroacetic acid <=> Glycolate. Chloroacetic acid + H2O <=> Glycolate + Hydrochloric acid (R05287, EC 3.8.1.2). Catalysed by 2-haloacid dehalogenase: SANA_15320.
Cobalt-precorrin 3 <=> Cobalt-precorrin 4. Cobalt-precorrin 3 + S-Adenosyl-L-methionine <=> Cobalt-precorrin 4 + S-Adenosyl-L-homocysteine (R05809, EC 2.1.1.131). Catalysed by precorrin-3B C17-methyltransferase / cobalt-factor III methyltransferase: cobJ.
N-Acetyl-D-galactosamine <=> N-Acetyl-D-galactosamine 6-phosphate. N-Acetyl-D-galactosamine + Protein N(pi)-phospho-L-histidine <=> N-Acetyl-D-galactosamine 6-phosphate + Protein histidine (R08366, EC 2.7.1.-). Catalysed by N-acetylgalactosamine PTS system EIIA component: agaF (SANA_06310); N-acetylgalactosamine PTS system EIIB component: agaV (SANA_06280); N-acetylgalactosamine PTS system EIIC component: agaW (SANA_06290).
D-Galactosamine <=> D-Galactosamine 6-phosphate. D-Galactosamine + Protein N(pi)-phospho-L-histidine <=> D-Galactosamine 6-phosphate + Protein histidine (R08367, EC 2.7.1.-). Catalysed by N-acetylgalactosamine PTS system EIIA component: agaF.
Linamarin <=> Acetone cyanohydrin. Linamarin + H2O <=> Acetone cyanohydrin + beta-D-Glucose (R10040, EC 3.2.1.21). Catalysed by beta-glucosidase: SANA_02820.
Isomaltose <=> D-Glucose. Isomaltose + H2O <=> alpha-D-Glucose + D-Glucose (R01718, EC 3.2.1.10). Catalysed by oligo-1,6-glucosidase: malL.
Acyl-[acyl-carrier protein] <=> Acyl phosphate. Acyl-[acyl-carrier protein] + Orthophosphate <=> Acyl phosphate + Acyl-carrier protein (R12240, EC 2.3.1.274). Catalysed by phosphate acyltransferase: plsX (SANA_16850).
Daidzin <=> Daidzein. Daidzin + H2O <=> Daidzein + beta-D-Glucose (R13051, EC 3.2.1.21). Catalysed by beta-glucosidase: SANA_02820.
Acyl-[acyl-carrier protein] + Malonyl-[acyl-carrier protein] <=> 3-Oxoacyl-[acyl-carrier protein] + CO2 + Acyl-carrier protein (R02768, EC 2.3.1.179). Catalysed by 3-oxoacyl-[acyl-carrier-protein] synthase II: fabF.

Other genes on the map
atpB (SANA_30720): F-type H+-transporting ATPase subunit a [K02108]
atpE (SANA_30710): F-type H+-transporting ATPase subunit c [K02110]
atpA (SANA_30680): F-type H+/Na+-transporting ATPase subunit alpha [K02111; EC 7.1.2.2, 7.2.2.1]
atpD (SANA_30660): F-type H+/Na+-transporting ATPase subunit beta [K02112; EC 7.1.2.2, 7.2.2.1]
atpG (SANA_30670): F-type H+-transporting ATPase subunit gamma [K02115]

Modules complete in this genome
Valine/isoleucine biosynthesis, pyruvate => valine / 2-oxobutanoate => isoleucine (M00019)
Cysteine biosynthesis, serine => cysteine (M00021)
Histidine biosynthesis, PRPP => histidine (M00026)
Ornithine biosynthesis, glutamate => ornithine (M00028)
Adenine ribonucleotide biosynthesis, IMP => ADP,ATP (M00049)
Guanine ribonucleotide biosynthesis, IMP => GDP,GTP (M00050)
Pyrimidine ribonucleotide biosynthesis, UMP => UDP/UTP,CDP/CTP (M00052)
Histidine degradation, histidine => N-formiminoglutamate => glutamate (M00045)
Glycolysis, core module involving three-carbon compounds (M00002)
Gluconeogenesis, oxaloacetate => fructose-6P (M00003)
Glycolysis (Embden-Meyerhof pathway), glucose => pyruvate (M00001)
Proline biosynthesis, glutamate => proline (M00015)
Lysine biosynthesis, succinyl-DAP pathway, aspartate => lysine (M00016)
Coenzyme A biosynthesis, pantothenate => CoA (M00120)
UDP-Glc biosynthesis, Glc => UDP-Glc (M00549)
Galactose degradation, Leloir pathway, galactose => alpha-D-glucose-1P (M00632)
UDP-Gal biosynthesis, Gal => UDP-Gal (M00554)
Isoleucine biosynthesis, threonine => 2-oxobutanoate => isoleucine (M00570)
F-type ATPase, prokaryotes and chloroplasts (M00157)
Phosphate acetyltransferase-acetate kinase pathway, acetyl-CoA => acetate (M00579)
Fatty acid biosynthesis, elongation (M00083)
Pyruvate oxidation, pyruvate => acetyl-CoA (M00307)
dTDP-L-Rha biosynthesis, Glc-1P => dTDP-L-Rha (M00793)
Glycogen biosynthesis, glucose-1P => glycogen/starch (M00854)
UDP-GlcNAc biosynthesis, prokaryotes, Fru-6P => UDP-GlcNAc (M00909)
Thiamine salvage pathway, HMP/HET => TMP (M00899)
UDP-MurNAc biosynthesis, Fru-6P => UDP-MurNAc (M00995)
GDP-L-Fuc biosynthesis, GDP-Man => GDP-L-Fuc (M01016)
